One subsystem of GCA_000024265.1 (dienerlab/2026_strain_course), a genome-scale metabolic model of an organism or community that the file does not name: 11 reactions and 2 genes.

reaction | equation | compartment | EC | gene rule | PMID
4-hydroxybenzaldehyde:NAD+ oxidoreductase | H2O + NAD + p-Hydroxybenzaldehyde <-> 2 H+ + NADH + 4-Hydroxybenzoate | cytosol | 1.2.1.28 | CP001726_1_2473 | -
4-Hydroxybenzaldehyde:NADP+ oxidoreductase | H2O + NADP + p-Hydroxybenzaldehyde <-> 2 H+ + NADPH + 4-Hydroxybenzoate | cytosol | 1.2.1.96 | CP001726_1_1834 or CP001726_1_2473 | -
Benzaldehyde:NAD+ oxidoreductase | H2O + NAD + Benzaldehyde <-> 2 H+ + NADH + Benzoate | cytosol | 1.2.1.29 | CP001726_1_1834 or CP001726_1_2473 | -
benzaldehyde:NADP+ oxidoreductase | H2O + NADP + Benzaldehyde <-> 2 H+ + NADPH + Benzoate | cytosol | 1.2.1.7 | CP001726_1_2473 | -
p-Methylbenzaldehyde:NADP+ oxidoreductase | H2O + NADP + p-Tolualdehyde <-> 2 H+ + NADPH + Toluate | cytosol | 1.2.1.7 | CP001726_1_2473 | -
Benzaldehyde dehydrogenase | H2O + NAD + p-Tolualdehyde <-> 2 H+ + NADH + Toluate | cytosol | 1.2.1.7 | CP001726_1_2473 | -
rxn03934 | H2O + NADP + o-Tolualdehyde <-> 2 H+ + NADPH + o-Toluate | cytosol | 1.2.1.7 | CP001726_1_2473 | -
rxn03935 | H2O + NADP + m-Tolualdehyde <-> 2 H+ + NADPH + m-toluate | cytosol | 1.2.1.7 | CP001726_1_2473 | -
Benzaldehyde dehydrogenase | H2O + NAD + m-Tolualdehyde <-> 2 H+ + NADH + m-toluate | cytosol | 1.2.1.7 | CP001726_1_2473 | -
3-hydroxybenzaldehyde:NADP+ oxidoreductase | H2O + NADP + 3-Hydroxybenzaldehyde <-> 2 H+ + NADPH + 3-Hydroxybenzoate | cytosol | 1.2.1.7 | CP001726_1_2473 | -
3-hydroxybenzaldehyde:NAD+ oxidoreductase | H2O + NAD + 3-Hydroxybenzaldehyde <-> 2 H+ + NADH + 3-Hydroxybenzoate | cytosol | 1.2.1.28 | CP001726_1_2473 | -

Subsystem: mandelate degradation I